Pichia_pastoris (Ampholyt/ppa-yli-comparison): genome-scale metabolic model of Komagataella pastoris
File PpaMBEL1254.xml in the GitHub repository Ampholyt/ppa-yli-comparison.

The model has 1412 reactions, 1216 metabolites and 0 genes. Metabolites by compartment: cytosol 611, mitochondrion 242, extracellular space 167, peroxisome 81, nucleus 40, vacuole 23, endoplasmic reticulum 22, Golgi apparatus 19, cell 11.
The model file names no subsystems; reactions are grouped by the subsystem or pathway that their identifiers have in BiGG, VMH, KEGG or MetaCyc, so a group may be only a fragment of its pathway.

Subsystems (reactions, genes):
- Reactions with no subsystem: 878, 0
- Transport: 376, 0
- Exchange and demand reactions: 158, 0